MetaCyc:pyrimidine deoxyribonucleotides de novo biosynthesis I in an organism or community that the file does not name
Subsystem of Model Exported from COBRA Toolbox (emilpaulitz/PCM), a genome-scale metabolic model of an organism or community that the file does not name. It holds 4 reactions and 3 genes.

1. ATP:dTDP phosphotransferase, EC 2.7.4.6
   Adenosine 5-triphosphate + H+, proton + dTDP ⇌ Adenosine 5-diphosphate + dTTP  (chloroplast)
   Genes: LOC117841400 or LOC117850937 or lcl_NC_048263.1_prot_XP_034577651.1_3463

2. ATP:dCDP phosphotransferase, EC 2.7.4.6
   Adenosine 5-triphosphate + H+, proton + dCDP ⇌ Adenosine 5-diphosphate + dCTP  (chloroplast)
   Genes: LOC117841400 or LOC117850937 or lcl_NC_048263.1_prot_XP_034577651.1_3463

3. ATP:dUDP phosphotransferase, EC 2.7.4.6
   Adenosine 5-triphosphate + dUDP ⇌ Adenosine 5-diphosphate + dUTP  (chloroplast)
   Genes: LOC117841400 or LOC117850937 or lcl_NC_048263.1_prot_XP_034577651.1_3463

4. dUTP nucleotidohydrolase, EC 3.6.1.23
   H2O, water + H+, proton + dUTP → Diphosphate, Pyrophosphate + dUMP  (chloroplast)
   Genes: unknown gene
   Note: Evidence and GPR from Uniprot or BRENDA